One subsystem of 2872_or_mb1_mdr_rdr_dp_mb2_lib_bz_fix (JorgeAEP/JorgeEspejel_MasterThesis), a genome-scale metabolic model of an organism or community that the file does not name: 3 reactions and 5 genes.
The model file names no subsystems; reactions are grouped by the subsystem or pathway that their identifiers have in BiGG, VMH, KEGG or MetaCyc, so a group may be only a fragment of its pathway.

reaction | equation | compartment | EC | gene rule | PMID
Geranylgeranyltranstransferase | Geranylgeranyl diphosphate + Isopentenyl diphosphate => All trans Pentaprenyl diphosphate + Diphosphate | cytosol | 2.5.1.81 | - | -
Trans pentaprenyltranstransferase | Isopentenyl diphosphate + All trans Pentaprenyl diphosphate => All trans Hexaprenyl diphosphate + Diphosphate | cytosol | 2.5.1.- | - | -
Hydroxymethylglutaryl-CoA lyase | Hydroxymethylglutaryl CoA => Acetoacetate + Acetyl-CoA | cytosol | 4.1.3.4 | JOKHFD_01849 or JOKHFD_03006 or JOKHFD_03327 or JOKHFD_03718 or JOKHFD_04254 | -

Genes: JOKHFD_01849, JOKHFD_03006, JOKHFD_03327, JOKHFD_03718, JOKHFD_04254

Subsystem: Terpenoid backbone biosynthesis